Cofactor and Prosthetic Group Biosynthesis in Corynebacterium glutamicum ATCC 13032 (part 1 of 2)
Subsystem of eciCG875 (xueliang20/MPECMM), a genome-scale metabolic model of Corynebacterium glutamicum ATCC 13032. It holds 303 reactions and 116 genes.
The model file names no subsystems; reactions are grouped by the subsystem or pathway that their identifiers have in BiGG, VMH, KEGG or MetaCyc, so a group may be only a fragment of its pathway.

1. acyl-carrier protein synthase (ACPS1), EC 2.7.8.7
   CoA + apoprotein -> H+ + acyl carrier protein + Adenosine 3',5'-bisphosphate  (cytosol)
   Genes: cg2738 or cg2969 or cg3179 Closed in the default model.

2. adenosylmethionine-8-amino-7-oxononanoate transaminase (AMAOTr), EC 2.6.1.62
   8-Amino-7-oxononanoate + S-Adenosyl-L-methionine -> S-Adenosyl-4-methylthio-2-oxobutanoate + 7,8-Diaminononanoate  (cytosol)
   Genes: cg2885 Closed in the default model.

3. dethiobiotin synthase (DBTS), EC 6.3.3.3
   ATP + CO2 + 7,8-Diaminononanoate -> 3 H+ + ADP + Phosphate + Dethiobiotin  (cytosol)
   Genes: cg2886 Closed in the default model.

4. Biotin synthase (BTS4), EC 2.8.1.6
   S-Adenosyl-L-methionine + Dethiobiotin + Sulfur -> H+ + Biotin + 5'-Deoxyadenosine + L-Methionine  (cytosol)
   Genes: cg0095 Closed in the default model.

5. 5'-deoxyadenosine nuclosidase (5DOAN)
   H2O + 5'-Deoxyadenosine -> Adenine + 5'-deoxyribose  (cytosol)

6. Biotin synthase (ala-L producing) (BTS2)
   Dethiobiotin + L-Cysteine -> 2 H+ + L-Alanine + Biotin  (cytosol)

7. alanine transaminase (ALATA_L2), EC 2.1.2.1
   L-Alanine + Pyridoxal 5'-phosphate -> Pyruvate + Pyridoxamine 5'-phosphate  (cytosol)
   Genes: cg1133 Closed in the default model.

8. Hypothetical enyme (HYPOE), EC 3.1.3.74
   H2O + Pyridoxamine 5'-phosphate -> Phosphate + Pyridoxamine  (cytosol)

9. pyridoxamine kinase (PYDAMK), EC 2.7.1.35
   ATP + Pyridoxamine -> H+ + ADP + Pyridoxamine 5'-phosphate  (cytosol)
   Genes: cg1041 and cg3409 Closed in the default model.

10. Pyridoxamine kinase (PYDAMK_No1), EC 2.7.1.35
   ATP [cytosol] + Pyridoxamine [cytosol] + 8.77691e-06 prot_Q8NRX8 -> H+ [cytosol] + ADP [cytosol] + Pyridoxamine 5'-phosphate [cytosol]

11. Pyridoxamine kinase (PYDAMK_No2), EC 2.7.1.35
   ATP [cytosol] + Pyridoxamine [cytosol] + 1.56451e-05 prot_Q8NL70 -> H+ [cytosol] + ADP [cytosol] + Pyridoxamine 5'-phosphate [cytosol]

12. Pyridoxamine kinase (PYDAMK_No3), EC 2.7.1.35
   ATP [cytosol] + Pyridoxamine [cytosol] + 8.49546e-06 prot_Q8NL78 -> H+ [cytosol] + ADP [cytosol] + Pyridoxamine 5'-phosphate [cytosol]

13. 1-deoxy-D-xylulose 5-phosphate synthase (DXPS), EC 2.2.1.7
   H+ + Pyruvate + Glyceraldehyde 3-phosphate -> CO2 + 1-deoxy-D-xylulose 5-phosphate  (cytosol)
   Genes: cg2083 Closed in the default model.

14. 1-deoxy-D-xylulose reductoisomerase (DXPRIi), EC 1.1.1.267
   H+ + NADPH + 1-deoxy-D-xylulose 5-phosphate -> NADP+ + 2-C-methyl-D-erythritol 4-phosphate  (cytosol)
   Genes: cg2208 Closed in the default model.

15. 2-C-methyl-D-erythritol 4-phosphate cytidylyltransferase (MEPCT), EC 2.7.7.60
   H+ + CTP + 2-C-methyl-D-erythritol 4-phosphate -> Diphosphate + 4-(cytidine 5'-diphospho)-2-C-methyl-D-erythritol  (cytosol)
   Genes: cg2945 Closed in the default model.

16. 4-(cytidine 5'-diphospho)-2-C-methyl-D-erythritol kinase (CDPMEK), EC 2.7.1.148
   ATP + 4-(cytidine 5'-diphospho)-2-C-methyl-D-erythritol -> H+ + ADP + 2-phospho-4-(cytidine 5'-diphospho)-2-C-methyl-D-erythritol  (cytosol)
   Genes: cg1039 Closed in the default model.

17. 2-C-methyl-D-erythritol 2,4-cyclodiphosphate synthase (MECDPS), EC 4.6.1.12
   2-phospho-4-(cytidine 5'-diphospho)-2-C-methyl-D-erythritol -> CMP + 2-C-methyl-D-erythritol 2,4-cyclodiphosphate  (cytosol)
   Genes: cg2944 Closed in the default model.

18. 2C-methyl-D-erythritol 2,4 cyclodiphosphate dehydratase (MECDPDH2), EC 1.17.7.1
   NADH + 2-C-methyl-D-erythritol 2,4-cyclodiphosphate -> H2O + NAD+ + 1-hydroxy-2-methyl-2-(E)-butenyl 4-diphosphate  (cytosol)
   Genes: cg2206 Closed in the default model.

19. 1-hydroxy-2-methyl-2-(E)-butenyl 4-diphosphate reductase (dmpp) (DMPPS), EC 1.17.1.2
   H+ + NADH + 1-hydroxy-2-methyl-2-(E)-butenyl 4-diphosphate -> H2O + NAD+ + Dimethylallyl diphosphate  (cytosol)
   Genes: cg1164 Closed in the default model.

20. dimethylallyltranstransferase (DMATT), EC 2.5.1.1
   Isopentenyl diphosphate + Dimethylallyl diphosphate -> Diphosphate + Geranyl diphosphate  (cytosol)
   Genes: cg0723 and cg2384 Closed in the default model.

21. geranyltranstransferase (GRTT), EC 2.5.1.10
   Isopentenyl diphosphate + Geranyl diphosphate -> Diphosphate + Farnesyl diphosphate  (cytosol)
   Genes: cg0723 or cg2784 Closed in the default model.

22. Undecaprenyl diphosphate synthase (UDCPDPS), EC 2.5.1.31
   8 Isopentenyl diphosphate + Farnesyl diphosphate -> 8 Diphosphate + Undecaprenyl diphosphate  (cytosol)
   Genes: cg2508 Closed in the default model.

23. Octaprenyl pyrophosphate synthase (OCTDPS), EC 2.5.1.90
   5 Isopentenyl diphosphate + Farnesyl diphosphate -> 5 Diphosphate + all-trans-Octaprenyl diphosphate  (cytosol)
   Genes: cg0559

24. 1,4-dihydroxy-2-naphthoate octaprenyltransferase (DHNAOT)
   1,4-Dihydroxy-2-naphthoate + all-trans-Octaprenyl diphosphate -> H+ + CO2 + Diphosphate + 2-Demethylmenaquinone 8  (cytosol)

25. 1,4-dihydroxy-2-naphthoate octaprenyltransferase (DHNAOT4), EC 2.5.1.74
   H+ + 1,4-Dihydroxy-2-naphthoate + all-trans-Octaprenyl diphosphate -> CO2 + Diphosphate + 2-Demethylmenaquinol 8  (cytosol) Closed in the default model.

26. S-adenosylmethione:2-demthylmenaquinole methyltransferase (menaquinone 8) (AMMQLT8), EC 2.1.1.163
   S-Adenosyl-L-methionine + 2-Demethylmenaquinol 8 -> H+ + Menaquinol 8 + S-Adenosyl-L-homocysteine  (cytosol)
   Genes: cg0556 Closed in the default model.

27. S-adenosylmethione:2-demthylmenaquinole methyltransferase (menaquinone 8) (AMMQLT8_No1), EC 2.1.1.163
   S-Adenosyl-L-methionine [cytosol] + 2-Demethylmenaquinol 8 [cytosol] + 4.47596e-05 prot_Q8NT39 -> H+ [cytosol] + Menaquinol 8 [cytosol] + S-Adenosyl-L-homocysteine [cytosol]

28. 1,4-dihydroxy-2-naphthoate octaprenyltransferase (DHNAOT4_No1), EC 2.5.1.74
   H+ [cytosol] + 1,4-Dihydroxy-2-naphthoate [cytosol] + all-trans-Octaprenyl diphosphate [cytosol] + 0.000186654 prot_Q8NT62 -> CO2 [cytosol] + Diphosphate [cytosol] + 2-Demethylmenaquinol 8 [cytosol]

29. Heme O synthase (HEMEOS), EC 2.5.1.-
   H2O + Farnesyl diphosphate + Protoheme -> Diphosphate + Heme O C49H56FeN4O5  (cytosol) Closed in the default model.

30. Undecaprenyl diphosphate synthase (UDCPDPS_No1), EC 2.5.1, 2.5.1.31, 2.5.1.
   8 Isopentenyl diphosphate [cytosol] + Farnesyl diphosphate [cytosol] + 0.0235405 prot_Q8NNC1 -> 8 Diphosphate [cytosol] + Undecaprenyl diphosphate [cytosol]

31. Heme O synthase (HEMEOS_No1), EC 2.5.1.-
   H2O [cytosol] + Farnesyl diphosphate [cytosol] + Protoheme [cytosol] + 8.55812e-06 prot_Q8NQ66 -> Diphosphate [cytosol] + Heme O C49H56FeN4O5 [cytosol]

32. Geranyltranstransferase (GRTT_No1), EC 2.5.1.10
   Isopentenyl diphosphate [cytosol] + Geranyl diphosphate [cytosol] + 1.91618e-05 prot_Q8NSP2 -> Diphosphate [cytosol] + Farnesyl diphosphate [cytosol]

33. Geranyltranstransferase (GRTT_No2), EC 2.5.1.10
   Isopentenyl diphosphate [cytosol] + Geranyl diphosphate [cytosol] + 2.13299e-05 prot_Q8NNM1 -> Diphosphate [cytosol] + Farnesyl diphosphate [cytosol]

34. Geranyltranstransferase (GRTT_No3), EC 2.5.1.10
   Isopentenyl diphosphate [cytosol] + Geranyl diphosphate [cytosol] + 1.91618e-05 prot_Q8NMP0 -> Diphosphate [cytosol] + Farnesyl diphosphate [cytosol]

35. Dimethylallyltranstransferase (DMATT_No1), EC 2.5.1.1
   Isopentenyl diphosphate [cytosol] + Dimethylallyl diphosphate [cytosol] + 1.91618e-05 prot_Q8NSP2 -> Diphosphate [cytosol] + Geranyl diphosphate [cytosol]

36. Dimethylallyltranstransferase (DMATT_No2), EC 2.5.1.1
   Isopentenyl diphosphate [cytosol] + Dimethylallyl diphosphate [cytosol] + 2.13299e-05 prot_Q8NNM1 -> Diphosphate [cytosol] + Geranyl diphosphate [cytosol]

37. 1-hydroxy-2-methyl-2-(E)-butenyl 4-diphosphate reductase (ipdp) (IPDPS), EC 1.17.1.2
   H+ + NADH + 1-hydroxy-2-methyl-2-(E)-butenyl 4-diphosphate -> H2O + NAD+ + Isopentenyl diphosphate  (cytosol)
   Genes: cg1164 Closed in the default model.

38. isopentenyl-diphosphate D-isomerase (IPDDI), EC 5.3.3.2
   Isopentenyl diphosphate -> Dimethylallyl diphosphate  (cytosol)
   Genes: cg2531 Closed in the default model.

39. Isopentenyl-diphosphate D-isomerase (IPDDI_No1), EC 5.3.3.2
   Isopentenyl diphosphate [cytosol] + 9.05208e-07 prot_Q8NN99 -> Dimethylallyl diphosphate [cytosol]

40. 1-hydroxy-2-methyl-2-(E)-butenyl 4-diphosphate reductase (dmpp) (DMPPS_No1), EC 1.17.1.2
   H+ [cytosol] + NADH [cytosol] + 1-hydroxy-2-methyl-2-(E)-butenyl 4-diphosphate [cytosol] + 1.68219e-05 prot_Q8NRM2 -> H2O [cytosol] + NAD+ [cytosol] + Dimethylallyl diphosphate [cytosol]

41. 1-hydroxy-2-methyl-2-(E)-butenyl 4-diphosphate reductase (ipdp) (IPDPS_No1), EC 1.17.1.2
   H+ [cytosol] + NADH [cytosol] + 1-hydroxy-2-methyl-2-(E)-butenyl 4-diphosphate [cytosol] + 1.68219e-05 prot_Q8NRM2 -> H2O [cytosol] + NAD+ [cytosol] + Isopentenyl diphosphate [cytosol]

42. 2C-methyl-D-erythritol 2,4 cyclodiphosphate dehydratase (MECDPDH2_No1)
   NADH [cytosol] + 2-C-methyl-D-erythritol 2,4-cyclodiphosphate [cytosol] + 1.46955e-05 prot_Q8NP12 -> H2O [cytosol] + NAD+ [cytosol] + 1-hydroxy-2-methyl-2-(E)-butenyl 4-diphosphate [cytosol]

43. 2-C-methyl-D-erythritol 2,4-cyclodiphosphate synthase (MECDPS_No1), EC 4.6.1.12
   2-phospho-4-(cytidine 5'-diphospho)-2-C-methyl-D-erythritol [cytosol] + 2.17662e-05 prot_Q8NMB9 -> CMP [cytosol] + 2-C-methyl-D-erythritol 2,4-cyclodiphosphate [cytosol]

44. 4-(cytidine 5'-diphospho)-2-C-methyl-D-erythritol kinase (CDPMEK_No1), EC 2.7.1.148
   ATP [cytosol] + 4-(cytidine 5'-diphospho)-2-C-methyl-D-erythritol [cytosol] + 0.00013438 prot_Q8NRY0 -> H+ [cytosol] + ADP [cytosol] + 2-phospho-4-(cytidine 5'-diphospho)-2-C-methyl-D-erythritol [cytosol]

45. 2-C-methyl-D-erythritol 4-phosphate cytidylyltransferase (MEPCT_No1), EC 2.7.7.60
   H+ [cytosol] + CTP [cytosol] + 2-C-methyl-D-erythritol 4-phosphate [cytosol] + 6.24753e-05 prot_Q8NMB8 -> Diphosphate [cytosol] + 4-(cytidine 5'-diphospho)-2-C-methyl-D-erythritol [cytosol]

46. Thiazole phosphate synthesis (THZPSN)
   ATP + L-Cysteine + 1-deoxy-D-xylulose 5-phosphate + L-Tyrosine -> H+ + H2O + CO2 + AMP + L-Alanine + Diphosphate + 4-Methyl-5-(2-phosphoethyl)-thiazole + 4-Hydroxy-benzyl alcohol  (cytosol)

47. thiamine-phosphate diphosphorylase (TMPPP), EC 2.5.1.3
   H+ + 2-Methyl-4-amino-5-hydroxymethylpyrimidine diphosphate + 4-Methyl-5-(2-phosphoethyl)-thiazole -> Diphosphate + Thiamin monophosphate  (cytosol)
   Genes: cg1654 or cg2236 or cg0127 Closed in the default model.

48. thiamine-phosphate kinase (TMPK), EC 2.7.4.16
   ATP + Thiamin monophosphate -> ADP + Thiamin diphosphate  (cytosol)
   Genes: cg1495 Closed in the default model.

49. 2-oxoglutarate decarboxylase (OXGDC2), EC 4.1.1.71
   H+ + 2-Oxoglutarate + Thiamin diphosphate -> CO2 + Succinate semialdehyde-thiamin diphosphate anion  (cytosol)

50. 2-succinyl-6-hydroxy-2,4-cyclohexadiene 1-carboxylate synthase (SHCHCS2)
   Isochorismate + Succinate semialdehyde-thiamin diphosphate anion -> Pyruvate + Thiamin diphosphate + 2-Succinyl-6-hydroxy-2,4-cyclohexadiene-1-carboxylate  (cytosol)

51. O-succinylbenzoate-CoA synthase (SUCBZS), EC 4.2.1.113
   2-Succinyl-6-hydroxy-2,4-cyclohexadiene-1-carboxylate -> H2O + o-Succinylbenzoate  (cytosol) Closed in the default model.

52. o-succinylbenzoate-CoA ligase (SUCBZL), EC 6.2.1.26
   ATP + CoA + o-Succinylbenzoate -> AMP + Diphosphate + O-Succinylbenzoyl-CoA  (cytosol)
   Genes: cg0533 Closed in the default model.

53. 1,4-dihydroxy-2-napthoyl-CoA synthase (DHNCOAS), EC 4.1.3.36
   H+ + O-Succinylbenzoyl-CoA -> H2O + 1,4-dihydroxy-2-napthoyl-CoA  (cytosol)
   Genes: cg2548 Closed in the default model.

54. 1,4-dihydroxy-2-napthoyl-CoA thioesterase (DHNCOAT)
   H2O + 1,4-dihydroxy-2-napthoyl-CoA -> H+ + CoA + 1,4-Dihydroxy-2-naphthoate  (cytosol)
   Genes: cg1873 Closed in the default model.

55. 1,4-dihydroxy-2-napthoyl-CoA thioesterase (DHNCOAT_No1)
   H2O [cytosol] + 1,4-dihydroxy-2-napthoyl-CoA [cytosol] + 1.05628e-05 prot_Q8NPZ7 -> H+ [cytosol] + CoA [cytosol] + 1,4-Dihydroxy-2-naphthoate [cytosol]

56. naphthoate synthase (NPHS), EC 4.1.3.36
   O-Succinylbenzoyl-CoA -> CoA + 1,4-Dihydroxy-2-naphthoate  (cytosol)
   Genes: cg0548 Closed in the default model.

57. 1,4-dihydroxy-2-napthoyl-CoA synthase (DHNCOAS_No1)
   H+ [cytosol] + O-Succinylbenzoyl-CoA [cytosol] + 3.64159e-06 prot_Q8NT47 -> H2O [cytosol] + 1,4-dihydroxy-2-napthoyl-CoA [cytosol]

58. Naphthoate synthase (NPHS_No1), EC 4.1.3.36
   O-Succinylbenzoyl-CoA [cytosol] + 3.64159e-06 prot_Q8NT47 -> CoA [cytosol] + 1,4-Dihydroxy-2-naphthoate [cytosol]

59. O-succinylbenzoate-CoA ligase (SUCBZL_No1), EC 6.2.1.26
   ATP [cytosol] + CoA [cytosol] + o-Succinylbenzoate [cytosol] + 2.07642e-05 prot_Q8NT60 -> AMP [cytosol] + Diphosphate [cytosol] + O-Succinylbenzoyl-CoA [cytosol]

60. O-succinylbenzoate-CoA synthase (SUCBZS_No1), EC 4.2.1.113
   2-Succinyl-6-hydroxy-2,4-cyclohexadiene-1-carboxylate [cytosol] + 0.00545732 prot_Q8NT44 -> H2O [cytosol] + o-Succinylbenzoate [cytosol]

61. 1-deoxy-D-xylulose 5-phosphate synthase (DXPS_No1), EC 2.2.1.7
   H+ [cytosol] + Pyruvate [cytosol] + Glyceraldehyde 3-phosphate [cytosol] + 0.000117072 prot_Q8NPB2 -> CO2 [cytosol] + 1-deoxy-D-xylulose 5-phosphate [cytosol]

62. 1-deoxy-D-xylulose reductoisomerase (DXPRIi_No1), EC 1.1.1.267
   H+ [cytosol] + NADPH [cytosol] + 1-deoxy-D-xylulose 5-phosphate [cytosol] + 6.04417e-05 prot_Q8NP10 -> NADP+ [cytosol] + 2-C-methyl-D-erythritol 4-phosphate [cytosol]

63. Thiamin pyrophosphatase (TDP), EC 3.6.1, 3.6.1.-, 3.6.1.15
   H2O + Thiamin diphosphate -> H+ + Phosphate + Thiamin monophosphate  (cytosol) Closed in the default model.

64. Thiamine-phosphate kinase (TMPK_No1), EC 2.7.4.16
   ATP [cytosol] + Thiamin monophosphate [cytosol] + 0.00204248 prot_Q8NQV0 -> ADP [cytosol] + Thiamin diphosphate [cytosol]

65. Thiamin pyrophosphatase (TDP_No1), EC 3.6.1, 3.6.1.-, 3.6.1.15
   H2O [cytosol] + Thiamin diphosphate [cytosol] + 0.000113212 prot_Q8NSB3 -> H+ [cytosol] + Phosphate [cytosol] + Thiamin monophosphate [cytosol]

66. Thiamine-phosphate diphosphorylase (TMPPP_No1), EC 2.5.1.3
   H+ [cytosol] + 2-Methyl-4-amino-5-hydroxymethylpyrimidine diphosphate [cytosol] + 4-Methyl-5-(2-phosphoethyl)-thiazole [cytosol] + 5.00546e-05 prot_Q8NQH1 -> Diphosphate [cytosol] + Thiamin monophosphate [cytosol]

67. Thiamine-phosphate diphosphorylase (TMPPP_No2), EC 2.5.1.3
   H+ [cytosol] + 2-Methyl-4-amino-5-hydroxymethylpyrimidine diphosphate [cytosol] + 4-Methyl-5-(2-phosphoethyl)-thiazole [cytosol] + 9.30953e-05 prot_Q8NNY9 -> Diphosphate [cytosol] + Thiamin monophosphate [cytosol]

68. Thiamine-phosphate diphosphorylase (TMPPP_No3), EC 2.5.1.3
   H+ [cytosol] + 2-Methyl-4-amino-5-hydroxymethylpyrimidine diphosphate [cytosol] + 4-Methyl-5-(2-phosphoethyl)-thiazole [cytosol] + 0.00462193 prot_Q8NU50 -> Diphosphate [cytosol] + Thiamin monophosphate [cytosol]

69. Alanine transaminase (ALATA_L2_No1)
   L-Alanine [cytosol] + Pyridoxal 5'-phosphate [cytosol] + 4.12666e-05 prot_Q93PM7 -> Pyruvate [cytosol] + Pyridoxamine 5'-phosphate [cytosol]

70. Biotin synthase (BTS3r), EC 2.8.1.6
   Dethiobiotin + 2 Sulfur -> Biotin + Hydrogen sulfide  (cytosol)

71. Biotin synthase (BTS5)
   S-Adenosyl-L-methionine + Dethiobiotin + [2Fe-2S] iron-sulfur cluster -> H+ + Biotin + 5'-Deoxyadenosine + L-Methionine + [2Fe-1S] desulfurated iron-sulfur cluster  (cytosol)

72. ISC [2Fe-2S] regeneration (I2FE2SR)
   [2Fe-1S] desulfurated iron-sulfur cluster + IscS with bound sulfur + IscU scaffold protein -> 4 H+ + IscS sulfur acceptor protein + IscU with bound [2Fe-2S] cluster  (cytosol)

73. ISC Cysteine desulfuration (ICYSDS)
   L-Cysteine + IscS sulfur acceptor protein -> L-Alanine + IscS with bound sulfur  (cytosol) Closed in the default model.

74. ISC [2Fe-2S] Synthesis II (I2FE2SS2)
   FADH2 + 2 Fe2+ + 2 IscS with bound sulfur + IscU with bound [2Fe-2S] cluster -> 6 H+ + FAD + 2 IscS sulfur acceptor protein + IscU with two bound [2Fe-2S] clusters  (cytosol)

75. ISC Cysteine desulfuration (ICYSDS_No1)
   L-Cysteine [cytosol] + IscS sulfur acceptor protein [cytosol] + 0.000299846 prot_Q8NRI2 -> L-Alanine [cytosol] + IscS with bound sulfur [cytosol]

76. ISC Cysteine desulfuration (ICYSDS_No2)
   L-Cysteine [cytosol] + IscS sulfur acceptor protein [cytosol] + 0.000101851 prot_Q8NR32 -> L-Alanine [cytosol] + IscS with bound sulfur [cytosol]

77. ISC [4Fe-4S] Reduction (I4FE4SR)
   2 H+ + FADH2 + IscU with two bound [2Fe-2S] clusters -> FAD + IscU with bound [4Fe-4S] cluster  (cytosol)

78. ISC [4Fe-4S] Transfer (I4FE4ST)
   4 H+ + IscU with bound [4Fe-4S] cluster -> [4Fe-4S] iron-sulfur cluster + IscU scaffold protein  (cytosol)

79. Lipoate synthase (LIPOS), EC 2.8.1.8
   H+ + NAD+ + 2 S-Adenosyl-L-methionine + [4Fe-4S] iron-sulfur cluster + Octanoate (protein bound) -> NADH + 2 5'-Deoxyadenosine + 2 L-Methionine + 2 Fe2+ + [2Fe-2S] iron-sulfur cluster + Lipoate (protein bound)  (cytosol)
   Genes: cg2423 Closed in the default model.

80. Ferrochelatase (FCLT), EC 4.99.1.1
   Fe2+ + Protoporphyrin -> 2 H+ + Protoheme  (cytosol)
   Genes: cg1734 and cg2874 Closed in the default model.

81. Sirohydrochlorin ferrochelatase (SHCHF), EC 4.99.1.4
   Fe2+ + Sirohydrochlorin -> 3 H+ + Siroheme C42H36FeN4O16  (cytosol)

82. Ferrochelatase (FCLT_No1), EC 4.99.1.1
   Fe2+ [cytosol] + Protoporphyrin [cytosol] + 3.77456e-05 prot_Q8NQA1 -> 2 H+ [cytosol] + Protoheme [cytosol]

83. Lipoate synthase (LIPOS_No1)
   H+ [cytosol] + NAD+ [cytosol] + 2 S-Adenosyl-L-methionine [cytosol] + [4Fe-4S] iron-sulfur cluster [cytosol] + Octanoate (protein bound) [cytosol] + 3.95275e-06 prot_Q8NNJ0 -> NADH [cytosol] + 2 5'-Deoxyadenosine [cytosol] + 2 L-Methionine [cytosol] + 2 Fe2+ [cytosol] + [2Fe-2S] iron-sulfur cluster [cytosol] + Lipoate (protein bound) [cytosol]

84. ISC [2Fe-2S] Transfer (I2FE2ST)
   4 H+ + IscU with bound [2Fe-2S] cluster -> [2Fe-2S] iron-sulfur cluster + IscU scaffold protein  (cytosol)

85. Biotin synthase (BTS4_No1), EC 2.8.1.6
   S-Adenosyl-L-methionine [cytosol] + Dethiobiotin [cytosol] + Sulfur [cytosol] + 9.62861e-06 prot_P46396 -> H+ [cytosol] + Biotin [cytosol] + 5'-Deoxyadenosine [cytosol] + L-Methionine [cytosol]

86. Dethiobiotin synthase (DBTS_No1), EC 6.3.3.3
   ATP [cytosol] + CO2 [cytosol] + 7,8-Diaminononanoate [cytosol] + 1.80657e-05 prot_P46397 -> 3 H+ [cytosol] + ADP [cytosol] + Phosphate [cytosol] + Dethiobiotin [cytosol]

87. isochorismate synthase (ICHORS), EC 5.4.4.2
   chorismate -> Isochorismate  (cytosol)
   Genes: cg1462 Closed in the default model.

88. 2-succinyl-5-enolpyruvyl-6-hydroxy-3-cyclohexene-1-carboxylate synthase (SEPHCHCS), EC 2.2.1.9
   H+ + 2-Oxoglutarate + Isochorismate -> CO2 + 2-succinyl-5-enolpyruvyl-6-hydroxy-3-cyclohexene-1-carboxylate  (cytosol)
   Genes: cg0552 Closed in the default model.

89. 2-succinyl-5-enolpyruvyl-6-hydroxy-3-cyclohexene-1-carboxylate synthase (SEPHCHCS_No1), EC 2.2.1.9
   H+ [cytosol] + 2-Oxoglutarate [cytosol] + Isochorismate [cytosol] + 6.96412e-05 prot_Q8NT43 -> CO2 [cytosol] + 2-succinyl-5-enolpyruvyl-6-hydroxy-3-cyclohexene-1-carboxylate [cytosol]

90. 4-amino-4-deoxychorismate synthase (ADCS), EC 2.6.1.85
   chorismate + L-Glutamine -> L-Glutamate + 4-amino-4-deoxychorismate  (cytosol)
   Genes: cg1134 Closed in the default model.

91. 4-aminobenzoate synthase (ADCL), EC 4.1.3.38
   4-amino-4-deoxychorismate -> H+ + Pyruvate + 4-Aminobenzoate  (cytosol)
   Genes: cg2851 Closed in the default model.

92. dihydropteroate synthase (DHPS2), EC 2.5.1.15
   6-hydroxymethyl-dihydropterin pyrophosphate + 4-Aminobenzoate -> Diphosphate + Dihydropteroate  (cytosol)
   Genes: cg1262 and cg2982 Closed in the default model.

93. dihydrofolate synthase (DHFS), EC 6.3.2.12
   ATP + L-Glutamate + Dihydropteroate -> H+ + ADP + Phosphate + 7,8-Dihydrofolate  (cytosol)
   Genes: cg2608 Closed in the default model.

94. dihydrofolate reductase (DHFR), EC 1.5.1.3
   H+ + NADPH + 7,8-Dihydrofolate -> NADP+ + 5,6,7,8-Tetrahydrofolate  (cytosol)
   Genes: cg0965 Closed in the default model.

95. Dihydrofolate reductase (DHFR_No1), EC 1.5.1.3
   H+ [cytosol] + NADPH [cytosol] + 7,8-Dihydrofolate [cytosol] + 7.74518e-06 prot_Q8NS39 -> NADP+ [cytosol] + 5,6,7,8-Tetrahydrofolate [cytosol]

96. Dihydrofolate synthase (DHFS_No1), EC 6.3.2.12, 6.3.2.17
   ATP [cytosol] + L-Glutamate [cytosol] + Dihydropteroate [cytosol] + 0.000102945 prot_Q8NN38 -> H+ [cytosol] + ADP [cytosol] + Phosphate [cytosol] + 7,8-Dihydrofolate [cytosol]

97. Dihydropteroate synthase (DHPS2_No1), EC 2.5.1.15
   6-hydroxymethyl-dihydropterin pyrophosphate [cytosol] + 4-Aminobenzoate [cytosol] + 8.8563e-05 prot_Q8NRE1 -> Diphosphate [cytosol] + Dihydropteroate [cytosol]

98. Dihydropteroate synthase (DHPS2_No2), EC 2.5.1.15
   6-hydroxymethyl-dihydropterin pyrophosphate [cytosol] + 4-Aminobenzoate [cytosol] + 7.58539e-06 prot_Q8NM85 -> Diphosphate [cytosol] + Dihydropteroate [cytosol]

99. 4-aminobenzoate synthase (ADCL_No1), EC 4.1.3.38
   4-amino-4-deoxychorismate [cytosol] + 1.86284e-05 prot_Q8NMJ3 -> H+ [cytosol] + Pyruvate [cytosol] + 4-Aminobenzoate [cytosol]

100. O-Phospho-4-hydroxy-L-threonine:2-oxoglutarate aminotransferase (OHPBAT), EC 2.6.1.52
   L-Glutamate + 2-Oxo-3-hydroxy-4-phosphobutanoate -> 2-Oxoglutarate + O-Phospho-4-hydroxy-L-threonine  (cytosol)
   Genes: cg0948 Closed in the default model.

101. taurine aminotransferase (TRATF), EC 2.6.1.55
   2-Oxoglutarate + tau -> L-Glutamate + 2-sulfoacetaldehyde  (cytosol)
   Genes: cg2680 or cg0250 Closed in the default model.

102. gamma-glutamylcysteine synthetase (GLUCYS), EC 6.3.2.2
   ATP + L-Glutamate + L-Cysteine -> H+ + ADP + Phosphate + Gamma-L-Glutamyl-L-cysteine  (cytosol)
   Genes: cg3031 Closed in the default model.

103. Gamma-glutamylcysteine synthetase (GLUCYS_No1), EC 6.3.2.2
   ATP [cytosol] + L-Glutamate [cytosol] + L-Cysteine [cytosol] + 1.63768e-05 prot_Q8NM44 -> H+ [cytosol] + ADP [cytosol] + Phosphate [cytosol] + Gamma-L-Glutamyl-L-cysteine [cytosol]

104. O-Phospho-4-hydroxy-L-threonine:2-oxoglutarate aminotransferase (OHPBAT_No1), EC 2.6.1.52
   L-Glutamate [cytosol] + 2-Oxo-3-hydroxy-4-phosphobutanoate [cytosol] + 5.49613e-06 prot_Q8NS51 -> 2-Oxoglutarate [cytosol] + O-Phospho-4-hydroxy-L-threonine [cytosol]

105. Glutamyl-tRNA synthetase (GLUTRS_No1), EC 6.1.1, 6.1.1.17, 6.1.1.24
   ATP [cytosol] + L-Glutamate [cytosol] + tRNA (Glu) [cytosol] + 0.00387958 prot_Q8NTR6 + 5.94992e-05 prot_Q8NQX9 -> AMP [cytosol] + Diphosphate [cytosol] + L-Glutamyl-tRNA(Glu) [cytosol]

106. glutamyl-tRNA reductase (GLUTRR), EC 1.2.1.70
   H+ + NADPH + L-Glutamyl-tRNA(Glu) -> NADP+ + tRNA (Glu) + L-Glutamate 1-semialdehyde  (cytosol)
   Genes: cg0417 Closed in the default model.

107. glutamate-1-semialdehyde aminotransferase (G1SAT), EC 5.4.3.8
   L-Glutamate 1-semialdehyde -> 5-Amino-4-oxopentanoate  (cytosol)
   Genes: cg0518 Closed in the default model.

108. porphobilinogen synthase (PPBNGS), EC 4.2.1.24
   2 5-Amino-4-oxopentanoate -> H+ + 2 H2O + Porphobilinogen  (cytosol)
   Genes: cg0512 Closed in the default model.

109. hydroxymethylbilane synthase (HMBS), EC 2.5.1.61
   H2O + 4 Porphobilinogen -> 4 Ammonium + Hydroxymethylbilane  (cytosol)
   Genes: cg0498 Closed in the default model.

110. uroporphyrinogen-III synthase (UPP3S), EC 4.2.1.75
   Hydroxymethylbilane -> H2O + Uroporphyrinogen III  (cytosol)
   Genes: cg0510 Closed in the default model.

111. uroporphyrinogen methyltransferase (UPP3MT), EC 2.1.1.107
   2 S-Adenosyl-L-methionine + Uroporphyrinogen III -> H+ + 2 S-Adenosyl-L-homocysteine + dihydrosirohydrochlorin（precorrin 2）  (cytosol)
   Genes: cg0510 or cg2189 Closed in the default model.

112. uroporphyrinogen decarboxylase (uroporphyrinogen III) (UPPDC1), EC 4.1.1.37
   4 H+ + Uroporphyrinogen III -> 4 CO2 + Coproporphyrinogen III  (cytosol)
   Genes: cg0516 Closed in the default model.

113. Oxygen Independent coproporphyrinogen-III oxidase (CPPPGO2), EC 1.3.99.22
   2 S-Adenosyl-L-methionine + Coproporphyrinogen III -> 2 CO2 + 2 5'-Deoxyadenosine + 2 L-Methionine + Protoporphyrinogen IX  (cytosol)
   Genes: cg2517

114. protoporphyrinogen oxidase (aerobic) (PPPGO), EC 1.3.3.4
   1.5 O2 + Protoporphyrinogen IX -> 3 H2O + Protoporphyrin  (cytosol)
   Genes: cg0517 Closed in the default model.

115. protoporphyrinogen oxidase (anaerobic) (PPPGO3), EC 1.3.3.4
   3 Fumarate + Protoporphyrinogen IX -> 3 Succinate + Protoporphyrin  (cytosol)
   Genes: cg0517 Closed in the default model.

116. Protoporphyrinogen oxidase (aerobic) (PPPGO_No1), EC 1.3.3.4
   1.5 O2 [cytosol] + Protoporphyrinogen IX [cytosol] + 9.80823e-06 prot_Q8NT74 -> 3 H2O [cytosol] + Protoporphyrin [cytosol]

117. Protoporphyrinogen oxidase (anaerobic) (PPPGO3_No1), EC 1.3.3.4
   3 Fumarate [cytosol] + Protoporphyrinogen IX [cytosol] + 9.80823e-06 prot_Q8NT74 -> 3 Succinate [cytosol] + Protoporphyrin [cytosol]

118. coproporphyrinogen oxidase (O2 required) (CPPPGO), EC 1.3.3.3
   2 H+ + O2 + Coproporphyrinogen III -> 2 H2O + 2 CO2 + Protoporphyrinogen IX  (cytosol)

119. Uroporphyrinogen decarboxylase (uroporphyrinogen III) (UPPDC1_No1), EC 4.1.1.37
   4 H+ [cytosol] + Uroporphyrinogen III [cytosol] + 1.35499e-05 prot_Q8NT75 -> 4 CO2 [cytosol] + Coproporphyrinogen III [cytosol]

120. Uroporphyrinogen methyltransferase (UPP3MT_No1), EC 2.1.1.107
   2 S-Adenosyl-L-methionine [cytosol] + Uroporphyrinogen III [cytosol] + 1.82432e-05 prot_Q8NT81 -> H+ [cytosol] + 2 S-Adenosyl-L-homocysteine [cytosol] + dihydrosirohydrochlorin（precorrin 2） [cytosol]

121. Uroporphyrinogen methyltransferase (UPP3MT_No2), EC 2.1.1.107
   2 S-Adenosyl-L-methionine [cytosol] + Uroporphyrinogen III [cytosol] + 0.000102558 prot_Q8NP27 -> H+ [cytosol] + 2 S-Adenosyl-L-homocysteine [cytosol] + dihydrosirohydrochlorin（precorrin 2） [cytosol]

122. Uroporphyrinogen-III synthase (UPP3S_No1), EC 4.2.1.75
   Hydroxymethylbilane [cytosol] + 1.82432e-05 prot_Q8NT81 -> H2O [cytosol] + Uroporphyrinogen III [cytosol]

123. Hydroxymethylbilane synthase (HMBS_No1), EC 2.5.1.61, 4.3.1.8
   H2O [cytosol] + 4 Porphobilinogen [cytosol] + 2.13516e-05 prot_Q8NT90 -> 4 Ammonium [cytosol] + Hydroxymethylbilane [cytosol]

124. Porphobilinogen synthase (PPBNGS_No1), EC 4.2.1.24
   2 5-Amino-4-oxopentanoate [cytosol] + 8.11456e-05 prot_Q8NT79 -> H+ [cytosol] + 2 H2O [cytosol] + Porphobilinogen [cytosol]

125. Glutamate-1-semialdehyde aminotransferase (G1SAT_No1), EC 5.4.3.8
   L-Glutamate 1-semialdehyde [cytosol] + 2.39292e-05 prot_Q8NT73 -> 5-Amino-4-oxopentanoate [cytosol]

126. Glutamyl-tRNA reductase (GLUTRR_No1), EC 1.2.1.70
   H+ [cytosol] + NADPH [cytosol] + L-Glutamyl-tRNA(Glu) [cytosol] + 0.000113787 prot_P0C543 -> NADP+ [cytosol] + tRNA (Glu) [cytosol] + L-Glutamate 1-semialdehyde [cytosol]

127. GTP cyclohydrolase I (GTPCI), EC 3.5.4.16
   H2O + GTP -> H+ + 2-Amino-4-hydroxy-6-(erythro-1,2,3-trihydroxypropyl)dihydropteridine triphosphate + Formate  (cytosol)
   Genes: cg2983 Closed in the default model.

128. dihydroneopterin triphosphate 2'-epimerase (DHPTPE), EC 5.1.99.
   2-Amino-4-hydroxy-6-(erythro-1,2,3-trihydroxypropyl)dihydropteridine triphosphate -> Dihydromonapterin-triphosphate  (cytosol)
   Genes: cg2981 Closed in the default model.

129. Dihydroneopterin triphosphate 2'-epimerase (DHPTPE_No1), EC 5.1.99.
   2-Amino-4-hydroxy-6-(erythro-1,2,3-trihydroxypropyl)dihydropteridine triphosphate [cytosol] + 0.000112634 prot_Q8NM86 -> Dihydromonapterin-triphosphate [cytosol]

130. glutathione oxidoreductase (GTHOr), EC 1.8.1.7
   H+ + NADPH + Oxidized glutathione -> NADP+ + 2 Reduced glutathione  (cytosol)
   Genes: cg2194

131. glutathione hydralase (GTHRDHpp), EC 2.3.2.2
   H2O + Reduced glutathione -> L-Glutamate + Cys-Gly  (cytosol)
   Genes: cg1090 Closed in the default model.

132. Glutathione hydralase (periplasmic) (GTHRDHpp_No1), EC 3.4.19, 3.4.19.13
   H2O [cytosol] + Reduced glutathione [cytosol] + 5.93519e-06 prot_Q8NRT7 -> L-Glutamate [cytosol] + Cys-Gly [cytosol]

133. Lipoyl(octanoyl) transferase (LIPOCT), EC 2.3.1.181
   H+ + Octanoyl-ACP (n-C8:0ACP) -> acyl carrier protein + Octanoate (protein bound)  (cytosol)
   Genes: cg2422

134. Lipoate-ATP adenylate transferase (LIPATPT), EC 2.7.7.63, 6.3.1.20
   ATP + Lipoate -> Diphosphate + Lipoyl-AMP  (cytosol)
   Genes: cg1222 Closed in the default model.

135. Lipoyl-adenylate protein ligase (LIPAMPL)
   Lipoyl-AMP -> AMP + Lipoate (protein bound)  (cytosol)
   Genes: cg1222 Closed in the default model.

136. Lipoyl-adenylate protein ligase (LIPAMPL_No1)
   Lipoyl-AMP [cytosol] + 1.76478e-05 prot_Q8NRH5 -> AMP [cytosol] + Lipoate (protein bound) [cytosol]

137. Octanoate non-lipoylated apo domain ligase (OCTNLL)
   ATP + H+ + octanoate (n-C8:0) -> AMP + Diphosphate + Octanoate (protein bound)  (cytosol)
   Genes: cg1222 Closed in the default model.

138. cyclic pyranopterin monophosphate synthase (CPMPS), EC 4.1.99.18
   H2O + GTP -> Diphosphate + Cyclic pyranopterin monophosphate  (cytosol)
   Genes: cg1352 or cg0259 Closed in the default model.

139. molybdopterin synthase (MPTS)
   Cyclic pyranopterin monophosphate + Cu2+ + 2 MoaD Protein with thiocarboxylate -> 5 H+ + 2 MoaD Protein with carboxylate + Molybdopterin  (cytosol)
   Genes: cg0258 Closed in the default model.

140. molybdopterin synthase sulfurylase (MPTSS)
   ATP + H+ + MoaD Protein with carboxylate -> Diphosphate + MoaD Protein with bound AMP  (cytosol)
   Genes: cg0257

141. molybdopterin adenylyltransferase (MPTAT), EC 2.7.7.75
   ATP + H+ + Molybdopterin -> Diphosphate + Adenylated molybdopterin  (cytosol)
   Genes: cg1346

142. bis-molybdenum cofactor synthase (BMOCOS)
   Adenylated molybdopterin + Molybdenum cofactor -> AMP + Cu2+ + Bis-molybdenum cofactor  (cytosol)
   Genes: cg0261 or cg1005 or cg1351 Closed in the default model.

143. Molybdopterin synthase (MPTS_No1)
   Cyclic pyranopterin monophosphate [cytosol] + Cu2+ [cytosol] + 2 MoaD Protein with thiocarboxylate [cytosol] + 0.000255875 prot_Q8NTU3 -> 5 H+ [cytosol] + 2 MoaD Protein with carboxylate [cytosol] + Molybdopterin [cytosol]

144. tungsten bispterin cofactor synthase (BWCOS)
   Adenylated molybdopterin + Tungsten binding cofactor -> AMP + Cu2+ + Tungsten bispterin cofactor  (cytosol)
   Genes: cg0261 or cg1005 or cg1351 Closed in the default model.

145. molybdenum cofactor synthase (MOCOS)
   2 H+ + Adenylated molybdopterin + Molybdate -> H2O + AMP + Cu2+ + Molybdenum cofactor  (cytosol)
   Genes: cg0261 or cg1005 or cg1351 Closed in the default model.

146. Bis-molybdenum cofactor synthase (BMOCOS_No1)
   Adenylated molybdopterin [cytosol] + Molybdenum cofactor [cytosol] + 1.22605e-05 prot_Q8NTU0 -> AMP [cytosol] + Cu2+ [cytosol] + Bis-molybdenum cofactor [cytosol]

147. Bis-molybdenum cofactor synthase (BMOCOS_No2)
   Adenylated molybdopterin [cytosol] + Molybdenum cofactor [cytosol] + 1.29363e-05 prot_Q8NS03 -> AMP [cytosol] + Cu2+ [cytosol] + Bis-molybdenum cofactor [cytosol]

148. Bis-molybdenum cofactor synthase (BMOCOS_No3)
   Adenylated molybdopterin [cytosol] + Molybdenum cofactor [cytosol] + 2.08125e-06 prot_Q8NR61 -> AMP [cytosol] + Cu2+ [cytosol] + Bis-molybdenum cofactor [cytosol]

149. tungsten pterin cofactor synthase (WCOS)
   2 H+ + Adenylated molybdopterin + tungstate -> H2O + AMP + Cu2+ + Tungsten binding cofactor  (cytosol)
   Genes: cg0261 or cg1005 or cg1351 Closed in the default model.